Biosynthesis of secondary metabolites - Streptococcus nidrosiense
KEGG pathway snid01110
Organism: Streptococcus nidrosiense (Prokaryotes > Bacteria > Bacilli > Streptococcus)
Derived from the reference map by orthology, which does not show that the pathway is active here.
Only part of this genome's gene assignments is listed here.
Class: Pathway map

Valine/isoleucine biosynthesis, pyruvate => valine / 2-oxobutanoate => isoleucine (module M00019, complete in this genome):
Step 1: Pyruvate <=> (S)-2-Acetolactate. (S)-2-Acetolactate + CO2 <=> 2 Pyruvate (R00226, EC 2.2.1.6). Catalysed by acetolactate synthase I/II/III large subunit: AAFQ93_04200; acetolactate synthase I/III small subunit: ilvN (AAFQ93_04205).
Step 2: (S)-2-Acetolactate <=> 3-Hydroxy-3-methyl-2-oxobutanoic acid (R05071, EC 1.1.1.86). Catalysed by ketol-acid reductoisomerase: ilvC (AAFQ93_04210).
Step 3: 3-Hydroxy-3-methyl-2-oxobutanoic acid <=> (R)-2,3-Dihydroxy-3-methylbutanoate. (R)-2,3-Dihydroxy-3-methylbutanoate + NADP+ <=> 3-Hydroxy-3-methyl-2-oxobutanoic acid + NADPH + H+ (R04440, EC 1.1.1.86). Catalysed by ketol-acid reductoisomerase: ilvC.
* Alternative to steps 2-3: (S)-2-Acetolactate => (R)-2,3-Dihydroxy-3-methylbutanoate. (R)-2,3-Dihydroxy-3-methylbutanoate + NADP+ <=> (S)-2-Acetolactate + NADPH + H+ (R04439, EC 1.1.1.86). Catalysed by ketol-acid reductoisomerase: ilvC.
Step 4: (R)-2,3-Dihydroxy-3-methylbutanoate <=> 3-Methyl-2-oxobutanoic acid. (R)-2,3-Dihydroxy-3-methylbutanoate <=> 3-Methyl-2-oxobutanoic acid + H2O (R04441, EC 4.2.1.9). Catalysed by dihydroxy-acid dehydratase: ilvD (AAFQ93_03140).
Step 5: 3-Methyl-2-oxobutanoic acid <=> L-Valine. L-Valine + 2-Oxoglutarate <=> 3-Methyl-2-oxobutanoic acid + L-Glutamate (R01214, EC 2.6.1.42). Catalysed by branched-chain amino acid aminotransferase: AAFQ93_07830.
Step 6: New starting compound: 2-Oxobutanoate <=> (S)-2-Aceto-2-hydroxybutanoate. Pyruvate + 2-Oxobutanoate <=> (S)-2-Aceto-2-hydroxybutanoate + CO2 (R08648, EC 2.2.1.6). Catalysed by acetolactate synthase I/II/III large subunit: AAFQ93_04200; acetolactate synthase I/III small subunit: ilvN.
Step 7: (S)-2-Aceto-2-hydroxybutanoate <=> (R)-3-Hydroxy-3-methyl-2-oxopentanoate (R05069, EC 1.1.1.86). Catalysed by ketol-acid reductoisomerase: ilvC.
Step 8: (R)-3-Hydroxy-3-methyl-2-oxopentanoate <=> (R)-2,3-Dihydroxy-3-methylpentanoate. (R)-2,3-Dihydroxy-3-methylpentanoate + NADP+ <=> (R)-3-Hydroxy-3-methyl-2-oxopentanoate + NADPH + H+ (R05068, EC 1.1.1.86). Catalysed by ketol-acid reductoisomerase: ilvC.
Step 9: (R)-2,3-Dihydroxy-3-methylpentanoate <=> (S)-3-Methyl-2-oxopentanoic acid. (R)-2,3-Dihydroxy-3-methylpentanoate <=> (S)-3-Methyl-2-oxopentanoic acid + H2O (R05070, EC 4.2.1.9). Catalysed by dihydroxy-acid dehydratase: ilvD.
Step 10: (S)-3-Methyl-2-oxopentanoic acid <=> L-Isoleucine. L-Isoleucine + 2-Oxoglutarate <=> (S)-3-Methyl-2-oxopentanoic acid + L-Glutamate (R02199, EC 2.6.1.42). Catalysed by branched-chain amino acid aminotransferase: AAFQ93_07830.

Tryptophan biosynthesis, chorismate => tryptophan (module M00023, complete in this genome):
Step 1: Chorismate <=> Anthranilate. Chorismate + Ammonia <=> Anthranilate + Pyruvate + H2O (R00985, EC 4.1.3.27). Catalysed by anthranilate synthase component I: trpE (AAFQ93_09400). Alternatively: Chorismate + L-Glutamine <=> Anthranilate + Pyruvate + L-Glutamate (R00986, EC 4.1.3.27). Catalysed by anthranilate synthase component I: trpE.
Step 2: Anthranilate <=> N-(5-Phospho-D-ribosyl)anthranilate. Reaction R01073.
Step 3: N-(5-Phospho-D-ribosyl)anthranilate <=> 1-(2-Carboxyphenylamino)-1-deoxy-D-ribulose 5-phosphate. Reaction R03509.
Step 4: 1-(2-Carboxyphenylamino)-1-deoxy-D-ribulose 5-phosphate <=> Indoleglycerol phosphate. 1-(2-Carboxyphenylamino)-1-deoxy-D-ribulose 5-phosphate <=> Indoleglycerol phosphate + CO2 + H2O (R03508, EC 4.1.1.48). Catalysed by indole-3-glycerol phosphate synthase: trpC (AAFQ93_09385).
Step 5: Indoleglycerol phosphate <=> L-Tryptophan. L-Serine + Indoleglycerol phosphate <=> L-Tryptophan + D-Glyceraldehyde 3-phosphate + H2O (R02722, EC 4.2.1.20). Catalysed by tryptophan synthase alpha chain: trpA (AAFQ93_09370); tryptophan synthase beta chain: trpB (AAFQ93_09405).

C10-C20 isoprenoid biosynthesis, bacteria (module M00364, complete in this genome):
Step 1: Dimethylallyl diphosphate + Isopentenyl diphosphate <=> Geranyl diphosphate. Dimethylallyl diphosphate + Isopentenyl diphosphate <=> Diphosphate + Geranyl diphosphate (R01658, EC 2.5.1.1). Catalysed by geranylgeranyl diphosphate synthase, type II: AAFQ93_07220.
Step 2: Geranyl diphosphate + Isopentenyl diphosphate <=> trans,trans-Farnesyl diphosphate. Geranyl diphosphate + Isopentenyl diphosphate <=> Diphosphate + trans,trans-Farnesyl diphosphate (R02003, EC 2.5.1.10). Catalysed by geranylgeranyl diphosphate synthase, type II: AAFQ93_07220.
Step 3: trans,trans-Farnesyl diphosphate + Isopentenyl diphosphate <=> Geranylgeranyl diphosphate. trans,trans-Farnesyl diphosphate + Isopentenyl diphosphate <=> Diphosphate + Geranylgeranyl diphosphate (R02061, EC 2.5.1.29). Catalysed by geranylgeranyl diphosphate synthase, type II: AAFQ93_07220.

Leucine biosynthesis, 2-oxoisovalerate => 2-oxoisocaproate (module M00432, complete in this genome):
Step 1: 3-Methyl-2-oxobutanoic acid + Acetyl-CoA <=> alpha-Isopropylmalate. Reaction R01213.
Step 2: alpha-Isopropylmalate <=> (2R,3S)-3-Isopropylmalate. alpha-Isopropylmalate <=> 2-Isopropylmaleate + H2O (R03968, EC 4.2.1.33). Catalysed by 3-isopropylmalate/(R)-2-methylmalate dehydratase large subunit: leuC (AAFQ93_07330); 3-isopropylmalate/(R)-2-methylmalate dehydratase small subunit: leuD (AAFQ93_07325). Then: (2R,3S)-3-Isopropylmalate <=> 2-Isopropylmaleate + H2O (R04001, EC 4.2.1.33). Catalysed by 3-isopropylmalate/(R)-2-methylmalate dehydratase large subunit: leuC; 3-isopropylmalate/(R)-2-methylmalate dehydratase small subunit: leuD.
Step 3: (2R,3S)-3-Isopropylmalate => 4-Methyl-2-oxopentanoate. (2R,3S)-3-Isopropylmalate + NAD+ <=> (2S)-2-Isopropyl-3-oxosuccinate + NADH + H+ (R04426, EC 1.1.1.85). Catalysed by 3-isopropylmalate dehydrogenase: leuB (AAFQ93_07340). Then: 4-Methyl-2-oxopentanoate + CO2 <=> (2S)-2-Isopropyl-3-oxosuccinate (R01652). Non-enzymatic.

dTDP-L-Rha biosynthesis, Glc-1P => dTDP-L-Rha (module M00793, complete in this genome):
Step 1: D-Glucose 1-phosphate <=> dTDP-glucose. dTTP + D-Glucose 1-phosphate <=> Diphosphate + dTDP-glucose (R02328, EC 2.7.7.24). Catalysed by glucose-1-phosphate thymidylyltransferase: rfbA (AAFQ93_03605).
Step 2: dTDP-glucose <=> dTDP-4-oxo-6-deoxy-D-glucose. dTDP-glucose <=> dTDP-4-oxo-6-deoxy-D-glucose + H2O (R06513, EC 4.2.1.46). Catalysed by dTDP-glucose 4,6-dehydratase: rfbB (AAFQ93_03615).
Step 3: dTDP-4-oxo-6-deoxy-D-glucose <=> dTDP-4-dehydro-beta-L-rhamnose. Reaction R06514.
Step 4: dTDP-4-dehydro-beta-L-rhamnose <=> dTDP-L-rhamnose. dTDP-L-rhamnose + NADP+ <=> dTDP-4-dehydro-beta-L-rhamnose + NADPH + H+ (R02777, EC 1.1.1.133). Catalysed by dTDP-4-dehydrorhamnose reductase: rfbD (AAFQ93_03620).

Cysteine biosynthesis, serine => cysteine (module M00021, complete in this genome):
Step 1: L-Serine <=> O-Acetyl-L-serine. L-Serine + Acetyl-CoA <=> O-Acetyl-L-serine + CoA (R00586, EC 2.3.1.30). Catalysed by serine O-acetyltransferase: cysE (AAFQ93_04955).
Step 2: O-Acetyl-L-serine + Hydrogen sulfide <=> L-Cysteine. O-Acetyl-L-serine + Hydrogen sulfide <=> L-Cysteine + Acetate (R00897, EC 2.5.1.47). Catalysed by cysteine synthase: cysK (AAFQ93_02060).

Lysine biosynthesis, DAP aminotransferase pathway, aspartate => lysine (module M00527, partly present):
Step 1: L-Aspartate <=> 4-Phospho-L-aspartate. Reaction R00480.
Step 2: 4-Phospho-L-aspartate <=> L-Aspartate 4-semialdehyde. L-Aspartate 4-semialdehyde + Orthophosphate + NADP+ <=> 4-Phospho-L-aspartate + NADPH + H+ (R02291, EC 1.2.1.11). Catalysed by aspartate-semialdehyde dehydrogenase: AAFQ93_07380.
Step 3: L-Aspartate 4-semialdehyde <=> (2S,4S)-4-Hydroxy-2,3,4,5-tetrahydrodipicolinate. L-Aspartate 4-semialdehyde + Pyruvate <=> (2S,4S)-4-Hydroxy-2,3,4,5-tetrahydrodipicolinate + H2O (R10147, EC 4.3.3.7). Catalysed by 4-hydroxy-tetrahydrodipicolinate synthase: dapA (AAFQ93_07375).
Step 4: (2S,4S)-4-Hydroxy-2,3,4,5-tetrahydrodipicolinate <=> 2,3,4,5-Tetrahydrodipicolinate. 2,3,4,5-Tetrahydrodipicolinate + NAD+ + H2O <=> (2S,4S)-4-Hydroxy-2,3,4,5-tetrahydrodipicolinate + NADH + H+ (R04198, EC 1.17.1.8). Catalysed by 4-hydroxy-tetrahydrodipicolinate reductase: dapB (AAFQ93_04750). Alternatively: 2,3,4,5-Tetrahydrodipicolinate + NADP+ + H2O <=> (2S,4S)-4-Hydroxy-2,3,4,5-tetrahydrodipicolinate + NADPH + H+ (R04199, EC 1.17.1.8). Catalysed by 4-hydroxy-tetrahydrodipicolinate reductase: dapB.
Step 5: 2,3,4,5-Tetrahydrodipicolinate <=> LL-2,6-Diaminoheptanedioate. Reaction R07613.
Step 6: LL-2,6-Diaminoheptanedioate <=> meso-2,6-Diaminoheptanedioate. Reaction R02735.
Step 7: meso-2,6-Diaminoheptanedioate <=> L-Lysine. meso-2,6-Diaminoheptanedioate <=> L-Lysine + CO2 (R00451, EC 4.1.1.20). Catalysed by diaminopimelate decarboxylase: AAFQ93_00585.

C5 isoprenoid biosynthesis, mevalonate pathway (module M00095, partly present):
Step 1: Acetyl-CoA <=> Acetoacetyl-CoA. Reaction R00238.
Step 2: Acetoacetyl-CoA + Acetyl-CoA <=> (S)-3-Hydroxy-3-methylglutaryl-CoA. (S)-3-Hydroxy-3-methylglutaryl-CoA + CoA <=> Acetyl-CoA + H2O + Acetoacetyl-CoA (R01978, EC 2.3.3.10). Catalysed by hydroxymethylglutaryl-CoA synthase: AAFQ93_09170.
Step 3: (S)-3-Hydroxy-3-methylglutaryl-CoA <=> (R)-Mevalonate. Reaction R02082.
Step 4: (R)-Mevalonate <=> (R)-5-Phosphomevalonate. ATP + (R)-Mevalonate <=> ADP + (R)-5-Phosphomevalonate (R02245, EC 2.7.1.36). Catalysed by mevalonate kinase: mvk (AAFQ93_04325).
Step 5: (R)-5-Phosphomevalonate <=> (R)-5-Diphosphomevalonate. Reaction R03245.
Step 6: (R)-5-Diphosphomevalonate <=> Isopentenyl diphosphate. ATP + (R)-5-Diphosphomevalonate <=> ADP + Orthophosphate + Isopentenyl diphosphate + CO2 (R01121, EC 4.1.1.33). Catalysed by diphosphomevalonate decarboxylase: mvaD (AAFQ93_04330).
Step 7: Isopentenyl diphosphate <=> Dimethylallyl diphosphate (R01123, EC 5.3.3.2). Catalysed by isopentenyl-diphosphate Delta-isomerase: fni (AAFQ93_04340).

Threonine biosynthesis, aspartate => homoserine => threonine (module M00018, partly present):
Step 1: L-Aspartate <=> 4-Phospho-L-aspartate. Reaction R00480.
Step 2: 4-Phospho-L-aspartate <=> L-Aspartate 4-semialdehyde. Reaction R02291 (AAFQ93_07380), as in step 2 of module M00527.
Step 3: L-Aspartate 4-semialdehyde <=> L-Homoserine. Reaction R01773 or R01775.
Step 4: L-Homoserine <=> O-Phospho-L-homoserine. ATP + L-Homoserine <=> ADP + O-Phospho-L-homoserine (R01771, EC 2.7.1.39). Catalysed by homoserine kinase: thrB (AAFQ93_09100).
Step 5: O-Phospho-L-homoserine <=> L-Threonine. O-Phospho-L-homoserine + H2O <=> L-Threonine + Orthophosphate (R01466, EC 4.2.3.1). Catalysed by threonine synthase: thrC (AAFQ93_03080).

Further reactions:
* Protoporphyrin <=> Heme. Protoporphyrin + Fe2+ <=> Heme + 2 H+ (R00310, EC 4.98.1.1). Catalysed by protoporphyrin/coproporphyrin ferrochelatase: hemH (AAFQ93_07090).
* Glycine <=> L-Serine. 5,10-Methylenetetrahydrofolate + Glycine + H2O <=> Tetrahydrofolate + L-Serine (R00945, EC 2.1.2.1). Catalysed by glycine hydroxymethyltransferase: glyA (AAFQ93_07045).
* Glycine <=> Ammonia. Glycine + Tetrahydrofolate + NAD+ <=> 5,10-Methylenetetrahydrofolate + Ammonia + CO2 + NADH + H+ (R01221, EC 1.4.1.27). Catalysed by dihydrolipoyl dehydrogenase: lpdA (AAFQ93_06550).
* D-Fructose 6-phosphate <=> D-Mannose 6-phosphate. D-Mannose 6-phosphate <=> D-Fructose 6-phosphate (R00772, EC 5.3.1.8). Catalysed by mannose-6-phosphate isomerase: manA (AAFQ93_08820).
* Indoleglycerol phosphate <=> Indole. Indoleglycerol phosphate <=> Indole + D-Glyceraldehyde 3-phosphate (R02340, EC 4.2.1.20). Catalysed by tryptophan synthase alpha chain: trpA; tryptophan synthase beta chain: trpB.
* L-Methionine <=> S-Adenosyl-L-methionine. Orthophosphate + Diphosphate + S-Adenosyl-L-methionine <=> ATP + L-Methionine + H2O (R00177, EC 2.5.1.6). Catalysed by S-adenosylmethionine synthetase: metK (AAFQ93_05130).
* 2-Dehydro-3-deoxy-D-arabino-heptonate 7-phosphate <=> 3-Dehydroquinate. 2-Dehydro-3-deoxy-D-arabino-heptonate 7-phosphate <=> 3-Dehydroquinate + Orthophosphate (R03083, EC 4.2.3.4). Catalysed by 3-dehydroquinate synthase: aroB (AAFQ93_04805).
* 3-Dehydroquinate <=> 3-Dehydroshikimate. 3-Dehydroquinate <=> 3-Dehydroshikimate + H2O (R03084, EC 4.2.1.10). Catalysed by 3-dehydroquinate dehydratase I: aroD (AAFQ93_04795).
* Shikimate 3-phosphate <=> 5-O-(1-Carboxyvinyl)-3-phosphoshikimate. Phosphoenolpyruvate + Shikimate 3-phosphate <=> Orthophosphate + 5-O-(1-Carboxyvinyl)-3-phosphoshikimate (R03460, EC 2.5.1.19). Catalysed by 3-phosphoshikimate 1-carboxyvinyltransferase: aroA (AAFQ93_04830).
* 5-O-(1-Carboxyvinyl)-3-phosphoshikimate <=> Chorismate. 5-O-(1-Carboxyvinyl)-3-phosphoshikimate <=> Chorismate + Orthophosphate (R01714, EC 4.2.3.5). Catalysed by chorismate synthase: aroC (AAFQ93_04810).
* ADP-glucose <=> Amylose. ADP-glucose + Amylose <=> ADP + Amylose (R02421, EC 2.4.1.21). Catalysed by starch synthase: glgA (AAFQ93_07255).
* Amylose <=> Starch (R02110, EC 2.4.1.18). Catalysed by 1,4-alpha-glucan branching enzyme: glgB (AAFQ93_07270).
* Ammonia <=> L-Glutamine. ATP + L-Glutamate + Ammonia <=> ADP + Orthophosphate + L-Glutamine (R00253, EC 6.3.1.2). Catalysed by glutamine synthetase: glnA (AAFQ93_03745).
* L-Glutamine <=> Carbamoyl phosphate. 2 ATP + L-Glutamine + HCO3- + H2O <=> 2 ADP + Orthophosphate + L-Glutamate + Carbamoyl phosphate (R00575, EC 6.3.5.5). Catalysed by carbamoyl-phosphate synthase large subunit: carB (AAFQ93_08305).
* Carbamoyl phosphate <=> L-Citrulline. Carbamoyl phosphate + L-Ornithine <=> Orthophosphate + L-Citrulline (R01398, EC 2.1.3.3). Catalysed by ornithine carbamoyltransferase: argF (AAFQ93_04135).
* Prephenate <=> Phenylpyruvate. Prephenate <=> Phenylpyruvate + H2O + CO2 (R01373, EC 4.2.1.51). Catalysed by prephenate dehydratase: pheA (AAFQ93_04840).
* L-Arogenate <=> L-Phenylalanine. L-Arogenate <=> L-Phenylalanine + H2O + CO2 (R00691, EC 4.2.1.51). Catalysed by prephenate dehydratase: pheA.
* Acyl-carrier protein + Malonyl-CoA <=> Malonyl-[acyl-carrier protein]. Malonyl-CoA + Acyl-carrier protein <=> CoA + Malonyl-[acyl-carrier protein] (R01626, EC 2.3.1.39). Catalysed by [acyl-carrier-protein] S-malonyltransferase: fabD (AAFQ93_04015).
* Acetyl-CoA <=> Malonyl-CoA. ATP + Acetyl-CoA + HCO3- <=> ADP + Orthophosphate + Malonyl-CoA (R00742, EC 6.4.1.2). Catalysed by acetyl-CoA carboxylase, biotin carboxylase subunit: accC (AAFQ93_04040); acetyl-CoA carboxylase carboxyl transferase subunit beta: accD (AAFQ93_04045); acetyl-CoA carboxylase biotin carboxyl carrier protein: accB (AAFQ93_04030).
* Malonyl-CoA <=> Dodecanoyl-[acyl-carrier protein]. Malonyl-CoA + Acetyl-CoA <=> Dodecanoyl-[acyl-carrier protein] (R11671). Catalysed by 3-oxoacyl-[acyl-carrier protein] reductase: AAFQ93_08050; [acyl-carrier-protein] S-malonyltransferase: fabD.
* Pyruvate <=> Phosphoenolpyruvate. ATP + Pyruvate <=> ADP + Phosphoenolpyruvate (R00200, EC 2.7.1.40). Catalysed by pyruvate kinase: pyk (AAFQ93_05275).
* Pyruvate <=> Acetyl-CoA. Pyruvate + CoA + NAD+ <=> Acetyl-CoA + CO2 + NADH + H+ (R00209, EC 1.2.1.104). Catalysed by pyruvate dehydrogenase E1 component subunit alpha: AAFQ93_06565; pyruvate dehydrogenase E1 component subunit beta: AAFQ93_06560; dihydrolipoyl dehydrogenase: lpdA.
* Dimethylallyl diphosphate <=> tRNA containing 6-isopentenyladenosine. Dimethylallyl diphosphate + tRNA adenine <=> Diphosphate + tRNA containing 6-isopentenyladenosine (R01122, EC 2.5.1.75). Catalysed by tRNA dimethylallyltransferase: miaA (AAFQ93_09000).
* (S)-2-Acetolactate <=> (R)-Acetoin. (S)-2-Acetolactate <=> (R)-Acetoin + CO2 (R02948, EC 4.1.1.5). Catalysed by acetolactate decarboxylase: budA (AAFQ93_05550).
* L-Valine <=> 3-Methyl-2-oxobutanoic acid. L-Valine + Pyruvate <=> 3-Methyl-2-oxobutanoic acid + L-Alanine (R01215, EC 2.6.1.66). Catalysed by alanine-synthesizing transaminase: AAFQ93_00655.
* 2-Oxoglutarate <=> Succinyl-CoA. 2-Oxoglutarate + CoA + NAD+ <=> Succinyl-CoA + CO2 + NADH + H+ (R08549, EC 1.2.1.105). Catalysed by dihydrolipoyl dehydrogenase: lpdA.
* L-Glutamate <=> L-Glutamyl 5-phosphate. ATP + L-Glutamate <=> ADP + L-Glutamyl 5-phosphate (R00239, EC 2.7.2.11). Catalysed by glutamate 5-kinase: proB (AAFQ93_07725).
* L-Serine <=> Pyruvate. L-Serine <=> Pyruvate + Ammonia (R00220, EC 4.3.1.17, 4.3.1.19). Catalysed by L-serine dehydratase: sdaAA (AAFQ93_02240), sdaAB (AAFQ93_02245); threonine dehydratase: ilvA (AAFQ93_04215).
* L-Serine <=> O-Phospho-L-serine. O-Phospho-L-serine + H2O <=> L-Serine + Orthophosphate (R00582, EC 3.1.3.3). Catalysed by phosphoserine phosphatase: serB (AAFQ93_07250).
* 2-(2'-Methylthio)ethylmalic acid <=> 3-(2'-Methylthio)ethylmalic acid (R08620, EC 4.2.1.170). Catalysed by 3-isopropylmalate/(R)-2-methylmalate dehydratase large subunit: leuC.
* 2-Oxo-5-methylthiopentanoic acid <=> Homomethionine. 2-Oxo-5-methylthiopentanoic acid + L-Amino acid <=> Homomethionine + 2-Oxo acid (R08622, EC 2.6.1.-). Catalysed by branched-chain amino acid aminotransferase: AAFQ93_07830.
* L-Homocysteine <=> L-Methionine. 5-Methyltetrahydropteroyltri-L-glutamate + L-Homocysteine <=> Tetrahydropteroyltri-L-glutamate + L-Methionine (R04405, EC 2.1.1.14). Catalysed by 5-methyltetrahydropteroyltriglutamate--homocysteine methyltransferase: metE (AAFQ93_04940).
* 2-Phospho-D-glycerate <=> Phosphoenolpyruvate. 2-Phospho-D-glycerate <=> Phosphoenolpyruvate + H2O (R00658, EC 4.2.1.11). Catalysed by enolase 1/2/3: eno (AAFQ93_07235).
* Ammonia <=> L-Glutamine. L-Glutamine + H2O <=> L-Glutamate + Ammonia (R00256, EC 6.3.5.5). Catalysed by carbamoyl-phosphate synthase large subunit: carB.
* L-Proline <=> (S)-1-Pyrroline-5-carboxylate. L-Proline + NAD+ <=> (S)-1-Pyrroline-5-carboxylate + NADH + H+ (R01248, EC 1.5.1.2). Catalysed by pyrroline-5-carboxylate reductase: proC (AAFQ93_07715).
* L-Proline <=> (S)-1-Pyrroline-5-carboxylate. L-Proline + NADP+ <=> (S)-1-Pyrroline-5-carboxylate + NADPH + H+ (R01251, EC 1.5.1.2). Catalysed by pyrroline-5-carboxylate reductase: proC.
* S-Adenosylmethioninamine + Putrescine <=> Spermidine. S-Adenosylmethioninamine + Putrescine <=> 5'-Methylthioadenosine + Spermidine (R01920, EC 2.5.1.16). Catalysed by spermidine synthase: speE (AAFQ93_06785).
* sn-Glycerol 3-phosphate <=> 1-Acyl-sn-glycerol 3-phosphate. Acyl phosphate + sn-Glycerol 3-phosphate <=> 1-Acyl-sn-glycerol 3-phosphate + Orthophosphate (R12241, EC 2.3.1.275). Catalysed by acyl phosphate:glycerol-3-phosphate acyltransferase: plsY (AAFQ93_07870).
* D-Ribulose 5-phosphate <=> D-Xylulose 5-phosphate (R01529, EC 5.1.3.1). Catalysed by ribulose-phosphate 3-epimerase: rpe (AAFQ93_00610).
* D-Fructose 6-phosphate <=> D-Fructose 1,6-bisphosphate. ATP + D-Fructose 6-phosphate <=> ADP + D-Fructose 1,6-bisphosphate (R00756, EC 2.7.1.11). Catalysed by 6-phosphofructokinase 1: pfkA (AAFQ93_05270).
* D-Glyceraldehyde 3-phosphate <=> Glycerone phosphate (R01015, EC 5.3.1.1). Catalysed by triosephosphate isomerase (TIM): tpiA (AAFQ93_04635).
* D-Glyceraldehyde 3-phosphate <=> 3-Phospho-D-glyceroyl phosphate. D-Glyceraldehyde 3-phosphate + Orthophosphate + NAD+ <=> 3-Phospho-D-glyceroyl phosphate + NADH + H+ (R01061, EC 1.2.1.12). Catalysed by glyceraldehyde 3-phosphate dehydrogenase (phosphorylating): gap (AAFQ93_02575).
* D-Glyceraldehyde 3-phosphate + D-Fructose 6-phosphate <=> D-Erythrose 4-phosphate + D-Xylulose 5-phosphate. D-Fructose 6-phosphate + D-Glyceraldehyde 3-phosphate <=> D-Erythrose 4-phosphate + D-Xylulose 5-phosphate (R01067, EC 2.2.1.1). Catalysed by transketolase: tkt (AAFQ93_02550).
* D-Glyceraldehyde 3-phosphate + Sedoheptulose 7-phosphate <=> D-Xylulose 5-phosphate + D-Ribose 5-phosphate. Sedoheptulose 7-phosphate + D-Glyceraldehyde 3-phosphate <=> D-Ribose 5-phosphate + D-Xylulose 5-phosphate (R01641, EC 2.2.1.1). Catalysed by transketolase: tkt.
* D-Ribose 5-phosphate <=> D-Ribulose 5-phosphate (R01056, EC 5.3.1.6). Catalysed by ribose 5-phosphate isomerase A: rpiA (AAFQ93_07980).
* 2-Oxoadipate <=> Glutaryl-CoA. 2-Oxoadipate + CoA + NAD+ <=> Glutaryl-CoA + CO2 + NADH + H+ (R01933, EC 1.2.1.-). Catalysed by dihydrolipoyl dehydrogenase: lpdA.
* Indole <=> L-Tryptophan. L-Serine + Indole <=> L-Tryptophan + H2O (R00674, EC 4.2.1.20). Catalysed by tryptophan synthase alpha chain: trpA; tryptophan synthase beta chain: trpB.
* L-Arginine <=> L-Citrulline. L-Arginine + H2O <=> L-Citrulline + Ammonia (R00552, EC 3.5.3.6). Catalysed by arginine deiminase: arcA (AAFQ93_04140).
* Agmatine <=> N-Carbamoylputrescine. Agmatine + H2O <=> N-Carbamoylputrescine + Ammonia (R01416, EC 3.5.3.12). Catalysed by agmatine deiminase: aguA (AAFQ93_06770).
* N1-[(S)-3-amino-3-carboxypropyl]agmatine <=> N1-(3-Aminopropyl)agmatine. N1-[(S)-3-amino-3-carboxypropyl]agmatine <=> N1-(3-Aminopropyl)agmatine + CO2 (R13284, EC 4.1.1.127). Catalysed by carboxyaminopropylagmatine decarboxylase: nspC (AAFQ93_06775).
* beta-D-Glucose 6-phosphate <=> D-Glucono-1,5-lactone 6-phosphate. beta-D-Glucose 6-phosphate + NADP+ <=> D-Glucono-1,5-lactone 6-phosphate + NADPH + H+ (R02736, EC 1.1.1.363, 1.1.1.49). Catalysed by glucose-6-phosphate 1-dehydrogenase: zwf (AAFQ93_05745).
* 6-Phospho-D-gluconate <=> D-Ribulose 5-phosphate. 6-Phospho-D-gluconate + NADP+ <=> D-Ribulose 5-phosphate + CO2 + NADPH + H+ (R01528, EC 1.1.1.44). Catalysed by 6-phosphogluconate dehydrogenase: gndA (AAFQ93_04310).
* 6-Phospho-D-gluconate <=> D-Ribulose 5-phosphate. 6-Phospho-D-gluconate + NAD+ <=> D-Ribulose 5-phosphate + CO2 + NADH + H+ (R10221, EC 1.1.1.343). Catalysed by 6-phosphogluconate dehydrogenase: gndA.
* beta-D-Glucose 6-phosphate <=> D-Glucono-1,5-lactone 6-phosphate. beta-D-Glucose 6-phosphate + NAD+ <=> D-Glucono-1,5-lactone 6-phosphate + NADH + H+ (R10907, EC 1.1.1.363). Catalysed by glucose-6-phosphate 1-dehydrogenase: zwf.
* D-Glucose 6-phosphate <=> D-Glucose. ATP + D-Glucose <=> ADP + D-Glucose 6-phosphate (R00299, EC 2.7.1.2). Catalysed by glucokinase: AAFQ93_09015.
* Starch <=> D-Glucose 1-phosphate. Starch + Orthophosphate <=> Amylose + D-Glucose 1-phosphate (R02111, EC 2.4.1.1). Catalysed by glycogen phosphorylase: glgP (AAFQ93_01335); 4-alpha-glucanotransferase: malQ (AAFQ93_01340); pullulanase: pulA (AAFQ93_07280).
* Starch <=> Maltose + Dextrin. Starch <=> Dextrin + Maltose (R02112, EC 3.2.1.133). Catalysed by cyclomaltodextrinase / maltogenic alpha-amylase / neopullulanase: AAFQ93_08945.
* Maltodextrin <=> Maltose. Maltodextrin + H2O <=> Maltose (R11262, EC 3.2.1.133). Catalysed by cyclomaltodextrinase / maltogenic alpha-amylase / neopullulanase: AAFQ93_08945.
* L-Homoserine <=> O-Succinyl-L-homoserine. Succinyl-CoA + L-Homoserine <=> CoA + O-Succinyl-L-homoserine (R01777, EC 2.3.1.46). Catalysed by homoserine O-succinyltransferase/O-acetyltransferase: metA (AAFQ93_04775).
* L-Threonine <=> 2-Oxobutanoate. L-Threonine <=> 2-Oxobutanoate + Ammonia (R00996, EC 4.3.1.19). Catalysed by threonine dehydratase: ilvA.
* Fe-coproporphyrin III <=> Coproporphyrin III. Fe-coproporphyrin III + 2 H+ <=> Coproporphyrin III + Fe2+ (R11329, EC 4.99.1.9). Catalysed by protoporphyrin/coproporphyrin ferrochelatase: hemH.
* Aminofructose 6-phosphate <=> Iminoerythrose 4-phosphate. Aminofructose 6-phosphate + D-Ribose 5-phosphate <=> Iminoerythrose 4-phosphate + Sedoheptulose 7-phosphate (R06590, EC 2.2.1.1). Catalysed by transketolase: tkt.
* IMP <=> 1-(5'-Phosphoribosyl)-5-formamido-4-imidazolecarboxamide. IMP + H2O <=> 1-(5'-Phosphoribosyl)-5-formamido-4-imidazolecarboxamide (R01127, EC 3.5.4.10). Catalysed by phosphoribosylaminoimidazolecarboxamide formyltransferase / IMP cyclohydrolase: purH (AAFQ93_01610).
* IMP <=> Xanthosine 5'-phosphate. IMP + NAD+ + H2O <=> Xanthosine 5'-phosphate + NADH + H+ (R01130, EC 1.1.1.205). Catalysed by IMP dehydrogenase: guaB (AAFQ93_01980).
* Xanthosine 5'-phosphate <=> Xanthine. Xanthosine 5'-phosphate + Diphosphate <=> Xanthine + 5-Phospho-alpha-D-ribose 1-diphosphate (R02142, EC 2.4.2.8). Catalysed by hypoxanthine phosphoribosyltransferase: hpt (AAFQ93_01855).
* Xanthosine <=> Xanthine. Xanthosine + Orthophosphate <=> Xanthine + alpha-D-Ribose 1-phosphate (R02297, EC 2.4.2.1). Catalysed by purine-nucleoside phosphorylase: deoD (AAFQ93_07950).
* L-Asparagine <=> L-Aspartate. ATP + L-Aspartate + Ammonia <=> AMP + Diphosphate + L-Asparagine (R00483, EC 6.3.1.1). Catalysed by aspartate--ammonia ligase: asnA (AAFQ93_00530).
* Ethanol <=> Acetaldehyde. Ethanol + NAD+ <=> Acetaldehyde + NADH + H+ (R00754, EC 1.1.1.1). Catalysed by acetaldehyde dehydrogenase / alcohol dehydrogenase: adhE (AAFQ93_02570); alcohol dehydrogenase, propanol-preferring: adhP (AAFQ93_03070).
* 5-Phosphoribosylamine <=> 5-Phospho-alpha-D-ribose 1-diphosphate. 5-Phosphoribosylamine + Diphosphate + L-Glutamate <=> L-Glutamine + 5-Phospho-alpha-D-ribose 1-diphosphate + H2O (R01072, EC 2.4.2.14). Catalysed by amidophosphoribosyltransferase: purF (AAFQ93_01630).
* L-Leucine <=> 4-Methyl-2-oxopentanoate. L-Leucine + 2-Oxoglutarate <=> 4-Methyl-2-oxopentanoate + L-Glutamate (R01090, EC 2.6.1.42). Catalysed by branched-chain amino acid aminotransferase: AAFQ93_07830.
* alpha-D-Glucose <=> beta-D-Glucose (R01602, EC 5.1.3.3). Catalysed by aldose 1-epimerase: AAFQ93_01530.
* beta-D-Glucose <=> beta-D-Glucose 6-phosphate. ATP + beta-D-Glucose <=> ADP + beta-D-Glucose 6-phosphate (R01600, EC 2.7.1.2). Catalysed by glucokinase: AAFQ93_09015.
* Apo-[acyl-carrier protein] <=> Acyl-carrier protein. CoA + Apo-[acyl-carrier protein] <=> Adenosine 3',5'-bisphosphate + Acyl-carrier protein (R01625, EC 2.7.8.7). Catalysed by holo-[acyl-carrier protein] synthase: acpS (AAFQ93_03485).
* alpha-D-Glucose <=> alpha-D-Glucose 6-phosphate. ATP + alpha-D-Glucose <=> ADP + alpha-D-Glucose 6-phosphate (R01786, EC 2.7.1.2). Catalysed by glucokinase: AAFQ93_09015.
* 5-Phosphoribosylamine <=> 5'-Phosphoribosylglycinamide. ATP + 5-Phosphoribosylamine + Glycine <=> ADP + Orthophosphate + 5'-Phosphoribosylglycinamide (R04144, EC 6.3.4.13). Catalysed by phosphoribosylamine---glycine ligase: purD (AAFQ93_01605).
* 5'-Phosphoribosylglycinamide <=> 5'-Phosphoribosyl-N-formylglycinamide. 10-Formyltetrahydrofolate + 5'-Phosphoribosylglycinamide <=> Tetrahydrofolate + 5'-Phosphoribosyl-N-formylglycinamide (R04325, EC 2.1.2.2). Catalysed by phosphoribosylglycinamide formyltransferase 1: purN (AAFQ93_01620).
* 2-(Formamido)-N1-(5'-phosphoribosyl)acetamidine <=> Aminoimidazole ribotide. ATP + 2-(Formamido)-N1-(5'-phosphoribosyl)acetamidine <=> ADP + Orthophosphate + Aminoimidazole ribotide (R04208, EC 6.3.3.1). Catalysed by phosphoribosylformylglycinamidine cyclo-ligase: purM (AAFQ93_01625).
* Aminoimidazole ribotide <=> 5-Carboxyamino-1-(5-phospho-D-ribosyl)imidazole. ATP + Aminoimidazole ribotide + HCO3- <=> ADP + Orthophosphate + 5-Carboxyamino-1-(5-phospho-D-ribosyl)imidazole (R07404, EC 6.3.4.18). Catalysed by 5-(carboxyamino)imidazole ribonucleotide synthase: purK (AAFQ93_01595).
* 5-Carboxyamino-1-(5-phospho-D-ribosyl)imidazole <=> 1-(5-Phospho-D-ribosyl)-5-amino-4-imidazolecarboxylate (R07405, EC 5.4.99.18). Catalysed by 5-(carboxyamino)imidazole ribonucleotide mutase: purE (AAFQ93_01600).
* 1-(5-Phospho-D-ribosyl)-5-amino-4-imidazolecarboxylate <=> 1-(5'-Phosphoribosyl)-5-amino-4-(N-succinocarboxamide)-imidazole. ATP + 1-(5-Phospho-D-ribosyl)-5-amino-4-imidazolecarboxylate + L-Aspartate <=> ADP + Orthophosphate + 1-(5'-Phosphoribosyl)-5-amino-4-(N-succinocarboxamide)-imidazole (R04591, EC 6.3.2.6). Catalysed by phosphoribosylaminoimidazole-succinocarboxamide synthase: purC (AAFQ93_01645).
* 1-(5'-Phosphoribosyl)-5-amino-4-(N-succinocarboxamide)-imidazole <=> 1-(5'-Phosphoribosyl)-5-amino-4-imidazolecarboxamide. 1-(5'-Phosphoribosyl)-5-amino-4-(N-succinocarboxamide)-imidazole <=> Fumarate + 1-(5'-Phosphoribosyl)-5-amino-4-imidazolecarboxamide (R04559, EC 4.3.2.2). Catalysed by adenylosuccinate lyase: purB (AAFQ93_01580).
* 1-(5'-Phosphoribosyl)-5-amino-4-imidazolecarboxamide <=> 1-(5'-Phosphoribosyl)-5-formamido-4-imidazolecarboxamide. 10-Formyltetrahydrofolate + 1-(5'-Phosphoribosyl)-5-amino-4-imidazolecarboxamide <=> Tetrahydrofolate + 1-(5'-Phosphoribosyl)-5-formamido-4-imidazolecarboxamide (R04560, EC 2.1.2.3). Catalysed by phosphoribosylaminoimidazolecarboxamide formyltransferase / IMP cyclohydrolase: purH.
* UDP-glucose <=> D-Glucose 1-phosphate. UTP + D-Glucose 1-phosphate <=> Diphosphate + UDP-glucose (R00289, EC 2.7.7.9). Catalysed by UTP--glucose-1-phosphate uridylyltransferase: galU (AAFQ93_02860).
* D-Fructose <=> D-Fructose 6-phosphate. ATP + D-Fructose <=> ADP + D-Fructose 6-phosphate (R00760, EC 2.7.1.4). Catalysed by fructokinase: scrK (AAFQ93_09145).
* Enzyme N6-(dihydrolipoyl)lysine + NAD+ <=> Enzyme N6-(lipoyl)lysine + NADH + H+ (R07618, EC 1.8.1.4). Catalysed by dihydrolipoyl dehydrogenase: lpdA.
* Sinigrin-6-phosphate + H2O <=> Allyl isothiocyanate + Sulfate + D-Glucose 6-phosphate (R13792, EC 3.2.1.86). Catalysed by 6-phospho-beta-glucosidase: AAFQ93_02820.

Other genes on the map:
* plsX (AAFQ93_01695): phosphate acyltransferase [K03621; EC 2.3.1.274]
* aguB (AAFQ93_06765): N-carbamoylputrescine amidase [K12251; EC 3.5.1.53]

Modules complete in this genome:
* Valine/isoleucine biosynthesis, pyruvate => valine / 2-oxobutanoate => isoleucine (M00019)
* Cysteine biosynthesis, serine => cysteine (M00021)
* Tryptophan biosynthesis, chorismate => tryptophan (M00023)
* C10-C20 isoprenoid biosynthesis, bacteria (M00364)
* Leucine biosynthesis, 2-oxoisovalerate => 2-oxoisocaproate (M00432)
* dTDP-L-Rha biosynthesis, Glc-1P => dTDP-L-Rha (M00793)
